Pentose phosphate pathway in Saccharomyces cerevisiae
Subsystem of S. cerevisiae genome-scale model (bheavner/yeast_models), a genome-scale metabolic model of Saccharomyces cerevisiae. It holds 21 reactions.

1. Probable ribokinase, EC 2.7.1.15
   ATP + D-ribose => ADP + D-ribose 5-phosphate  (cytoplasm)

2. Ribose-5-phosphate isomerase, EC 5.3.1.6
   D-ribulose 5-phosphate <=> D-ribose 5-phosphate  (cytoplasm)

3. Transketolase 2, EC 2.2.1.1
   D-ribose 5-phosphate + D-xylulose 5-phosphate <=> D-glyceraldehyde 3-phosphate + sedoheptulose 7-phosphate  (cytoplasm)

4. Transketolase 2, EC 2.2.1.1
   D-erythrose 4-phosphate + D-xylulose 5-phosphate <=> beta-D-fructofuranose 6-phosphate + D-glyceraldehyde 3-phosphate  (cytoplasm)

5. Transketolase 1, EC 2.2.1.1
   D-erythrose 4-phosphate + D-xylulose 5-phosphate <=> beta-D-fructofuranose 6-phosphate + D-glyceraldehyde 3-phosphate  (cytoplasm)

6. Transaldolase, EC 2.2.1.2
   D-glyceraldehyde 3-phosphate + sedoheptulose 7-phosphate <=> beta-D-fructofuranose 6-phosphate + D-erythrose 4-phosphate  (cytoplasm)

7. Putative transaldolase, EC 2.2.1.2
   D-glyceraldehyde 3-phosphate + sedoheptulose 7-phosphate <=> beta-D-fructofuranose 6-phosphate + D-erythrose 4-phosphate  (cytoplasm)

8. Transketolase 1, EC 2.2.1.1
   D-ribose 5-phosphate + D-xylulose 5-phosphate <=> D-glyceraldehyde 3-phosphate + sedoheptulose 7-phosphate  (cytoplasm)

9. Phosphoglucomutase-1, EC 5.4.2.2
   D-ribose 1-phosphate <=> D-ribose 5-phosphate  (cytoplasm)

10. Phosphoglucomutase-2, EC 5.4.2.2
   D-ribose 1-phosphate <=> D-ribose 5-phosphate  (cytoplasm)

11. Probable ribokinase, EC 2.7.1.15
   ATP + deoxyribose => 2-deoxy-D-ribose 5-phosphate + ADP  (cytoplasm)

12. Phosphoglucomutase-1, EC 5.4.2.2
   D-glucose 1-phosphate <=> alpha-D-glucose 6-phosphate  (cytoplasm)

13. Glucose-6-phosphate 1-dehydrogenase, EC 1.1.1.49
   alpha-D-glucose 6-phosphate + NADP(+) <=> 6-O-phosphono-D-glucono-1,5-lactone + NADPH  (cytoplasm)

14. Probable 6-phosphogluconolactonase 1, EC 3.1.1.31
   6-O-phosphono-D-glucono-1,5-lactone => 6-phospho-D-gluconate  (cytoplasm)

15. 6-phosphogluconate dehydrogenase, decarboxylating 2, EC 1.1.1.44
   6-phospho-D-gluconate + NADP(+) => CO2 + D-ribulose 5-phosphate + NADPH  (cytoplasm)

16. Ribulose-phosphate 3-epimerase, EC 5.1.3.1
   D-ribulose 5-phosphate <=> D-xylulose 5-phosphate  (cytoplasm)

17. 6-phosphogluconate dehydrogenase, decarboxylating 1, EC 1.1.1.44
   6-phospho-D-gluconate + NADP(+) => CO2 + D-ribulose 5-phosphate + NADPH  (cytoplasm)

18. Probable 6-phosphogluconolactonase 2, EC 3.1.1.31
   6-O-phosphono-D-glucono-1,5-lactone => 6-phospho-D-gluconate  (cytoplasm)

19. Probable 6-phosphogluconolactonase 3, EC 3.1.1.31
   6-O-phosphono-D-glucono-1,5-lactone => 6-phospho-D-gluconate  (cytoplasm)

20. Probable 6-phosphogluconolactonase 4, EC 3.1.1.31
   6-O-phosphono-D-glucono-1,5-lactone => 6-phospho-D-gluconate  (cytoplasm)

21. Phosphoglucomutase-2, EC 5.4.2.2
   D-glucose 1-phosphate <=> alpha-D-glucose 6-phosphate  (cytoplasm)